Heme synthesis in Helicobacter pylori 8A3
Subsystem of AGORA2 Helicobacter pylori 8A3, a genome-scale metabolic model of Helicobacter pylori 8A3, version 2.01. It holds 8 reactions and 7 genes.
Reactions are grouped by the subsystem they have in other AGORA2 strains.

1. Ferrochelatase, Cytosol (FCLTc)
   Fe2+ + Protoporphyrin -> 2 proton + Protoheme  (cytoplasm)
   Genes: HP8A3_RS04595
   MetaNetX MNXR70157

2. glutamate-1-semialdehyde aminotransferase (G1SAT), EC 5.4.3.8
   L-Glutamate 1-semialdehyde <-> 5-Amino-4-oxopentanoate  (cytoplasm)
   MetaNetX MNXR2422

3. Porphobilinogen Synthase (PPBNGS), EC 4.2.1.24
   2 5-Amino-4-oxopentanoate -> 2 Water + proton + Porphobilinogen  (cytoplasm)
   Genes: HP8A3_RS06295
   Rhea 24067; KEGG R00036; MetaNetX MNXR103095

4. Hydroxymethylbilane Synthase (HMBS), EC 2.5.1.61, 4.3.1.8
   Water + 4 Porphobilinogen -> Hydroxymethylbilane + 4 Ammonium  (cytoplasm)
   Genes: HP8A3_RS06685
   Rhea 13188; KEGG R00084; MetaNetX MNXR100658

5. Uroporphyrinogen-Iii Synthase (UPP3S), EC 4.2.1.75
   Hydroxymethylbilane -> Water + Uroporphyrinogen III  (cytoplasm)
   Genes: HP8A3_RS05600 or WP_001207025.1
   KEGG R03165; MetaNetX MNXR105139

6. Uroporphyrinogen Decarboxylase (Uroporphyrinogen Iii) (UPPDC1), EC 4.1.1.37
   4 proton + Uroporphyrinogen III -> 4 Carbon dioxide + Coproporphyrinogen III  (cytoplasm)
   Genes: HP8A3_RS05825
   KEGG R03197; MetaNetX MNXR105140

7. Coproporphyrinogen Oxidase (O2 Required) (CPPPGO), EC 1.3.3.3
   Coproporphyrinogen III + 2 proton + O2 -> 2 Carbon dioxide + 2 Water + Protoporphyrinogen IX  (cytoplasm)
   Genes: HP8A3_RS05590
   Rhea 18260; KEGG R03220; MetaNetX MNXR96880

8. uroporphyrinogen decarboxylase (uroporphyrinogen I) (UPPDC2b), EC 4.1.1.37
   UroporphyrinogenI + 4 proton -> 4 Carbon dioxide + Coproporphyrinogen I  (cytoplasm)
   Genes: HP8A3_RS05825
   MetaNetX MNXR5289

Genes: HP8A3_RS05590, HP8A3_RS04595, HP8A3_RS06685, HP8A3_RS06295, HP8A3_RS05600, WP_001207025.1, HP8A3_RS05825